AGORA 1.03 Lactobacillus reuteri SD2112, ATCC 55730: Glycine, serine, alanine, and threonine metabolism
Organism: Lactobacillus reuteri SD2112, ATCC 55730
12 reactions and 8 genes.

1. aspartate kinase, irreversible
   L-aspartate(1-) + ATP => 4-Phospho-L-aspartate + ADP  (cytosol)
   Genes: 491077.3.peg.808

2. aspartate-semialdehyde dehydrogenase, EC 1.2.1.11
   L-Aspartate 4-semialdehyde + NADP+ + phosphate <=> 4-Phospho-L-aspartate + H+ + NADPH  (cytosol)
   Genes: 491077.3.peg.815

3. glycine cleavage complex, EC 2.1.2.10
   S-Aminomethyldihydrolipoylprotein + 5,6,7,8-Tetrahydrofolate => Dihydrolipolprotein + 5,10-Methylenetetrahydrofolate + Ammonium  (cytosol)
   Genes: 491077.3.peg.941

4. glycine-cleavage complex, EC 1.8.1.4
   Dihydrolipolprotein + NAD+ => H+ + Lipoylprotein + NADH  (cytosol)
   Genes: 491077.3.peg.941 or 491077.3.peg.941

5. Glycine Hydroxymethyltransferase, Reversible, EC 2.1.2.1
   L-serine + 5,6,7,8-Tetrahydrofolate <=> Glycine + H2O + 5,10-Methylenetetrahydrofolate  (cytosol)
   Genes: 491077.3.peg.922

6. homoserine dehydrogenase (NADH)
   L-homoserine + NAD+ <=> L-Aspartate 4-semialdehyde + H+ + NADH  (cytosol)
   Genes: 491077.3.peg.400

7. homoserine dehydrogenase (NADPH), EC 1.1.1.3
   L-homoserine + NADP+ <=> L-Aspartate 4-semialdehyde + H+ + NADPH  (cytosol)
   Genes: 491077.3.peg.400

8. homoserine kinase, EC 2.7.1.39
   ATP + L-homoserine => ADP + H+ + O-phosphonato-L-homoserine(2-)  (cytosol)
   Genes: 491077.3.peg.1211 or 491077.3.peg.401

9. Threonine Synthase, EC 4.2.3.1
   H2O + O-phosphonato-L-homoserine(2-) => phosphate + L-threonine  (cytosol)
   Genes: 491077.3.peg.399

10. L-threonine dehydrogenase, EC 1.1.1.103
   NAD+ + L-threonine => L-2-amino-3-oxobutanoic acid + H+ + NADH  (cytosol)

11. L-2-amino-3-oxobutanoate decarboxylation (spontaneous), EC 1.1.1.381
   L-2-amino-3-oxobutanoic acid + H+ => ammonioacetone + CO2  (cytosol)

12. aminopropanol dehydrogenase
   ammonioacetone + H+ + NADH => 1-Aminopropan-2-ol + NAD+  (cytosol)

Genes: 491077.3.peg.815, 491077.3.peg.808, 491077.3.peg.941, 491077.3.peg.922, 491077.3.peg.400, 491077.3.peg.1211, 491077.3.peg.401, 491077.3.peg.399